One subsystem of Path2Models BMID000000141108, a genome-scale metabolic model of Aspergillus oryzae (strain ATCC 42149 / RIB 40): 19 reactions and 18 genes.
The model assigns no subsystems; reactions are grouped by the KEGG pathway of their KEGG reaction, so a group may be only a fragment of its pathway. Arrows are two-way because the pipeline did not curate directions.

- glycerone phosphate ⇌ D-glyceraldehyde 3-phosphate in the intracellular. D-glyceraldehyde-3-phosphate aldose-ketose-isomerase (EC 5.3.1.1), encoded by AOR_1_862094 or AOR_1_988014. KEGG R01015.
- H(+) + H2O + D-glucopyranuronate ⇌ myo-inositol + dioxygen in the intracellular. myo-Inositol:oxygen oxidoreductase (EC 1.13.99.1), encoded by AOR_1_1052054. KEGG R01184.
- H2O + 1D-myo-inositol 4-phosphate(2-) ⇌ myo-inositol + phosphate in the intracellular. 1D-myo-Inositol 4-phosphate phosphohydrolase (EC 3.1.3.25), encoded by AOR_1_166104 or AOR_1_428074. KEGG R01186.
- H2O + 1D-myo-inositol 3-phosphate(2-) ⇌ myo-inositol + phosphate in the intracellular. 1D-myo-Inositol 3-phosphate phosphohydrolase (EC 3.1.3.25), encoded by AOR_1_166104 or AOR_1_428074. KEGG R01187.
- H2O + 1D-myo-inositol 1-phosphate(2-) ⇌ myo-inositol + phosphate in the intracellular. 1D-myo-Inositol 1-phosphate phosphohydrolase (EC 3.1.3.25), encoded by AOR_1_166104 or AOR_1_428074. KEGG R01185.
- H(+) + NADH(2-) + 2,4,6/3,5-pentahydroxycyclohexanone ⇌ myo-inositol + NAD(+) in the intracellular. myo-Inositol:NAD+ 2-oxidoreductase (EC 1.1.1.18), encoded by AOR_1_1050054. KEGG R01183.
- H(+) + CMP + a 1-phosphatidyl-1D-myo-inositol ⇌ myo-inositol + a CDP-diacylglycerol in the intracellular. CDP-diacylglycerol:myo-inositol 3-phosphatidyltransferase (EC 2.7.8.11), encoded by AOR_1_1806154 or AOR_1_1956174. KEGG R01802.
- CoA + 3-oxopropanoate + NAD(+) ⇌ NADH(2-) + CO(2) + acetyl-CoA(4-) in the intracellular. 3-Oxopropanoate:NAD+ oxidoreductase (decarboxylating, CoA-acetylating) (EC 1.2.1.-, 1.2.1.18, 1.2.1.27), encoded by AOR_1_518184. KEGG R00705.
- CO(2) + acetyl-CoA(4-) + NADPH ⇌ CoA + 3-oxopropanoate + NADP(+) in the intracellular. 3-Oxopropanoate:NADP+ oxidoreductase (decarboxylating, CoA-acetylating) (EC 1.2.1.-, 1.2.1.18), encoded by AOR_1_518184. KEGG R00706.
- H(+) + NADH(2-) + 2D-2,3,5/4,6-pentahydroxycyclohexanone ⇌ 1D-chiro-inositol + NAD(+) in the intracellular. D-chiro-inositol:NAD+ oxidoreductase (EC 1.1.1.18, 1.1.1.n6), encoded by AOR_1_1050054. KEGG R09951.
- beta-D-glucose 6-phosphate(2-) ⇌ 1D-myo-inositol 3-phosphate(2-) in the intracellular. 1D-myo-inositol-3-phosphate lyase (isomerizing) (EC 5.5.1.4), encoded by AOR_1_660114. KEGG R07324.
- H(+) + 1-phosphatidyl-1D-myo-inositol 3,4-bisphosphate + ADP ⇌ 1-phosphatidyl-1D-myo-inositol 4-phosphate + ATP in the intracellular. ATP:1-phosphatidyl-1D-myo-inositol-4-phosphate 5-phosphotransferase (EC 2.7.1.154, 2.7.1.68), encoded by AOR_1_140084. KEGG R03469, R05795.
- H(+) + 1-phosphatidyl-1D-myo-inositol 4-phosphate + ADP ⇌ ATP + a 1-phosphatidyl-1D-myo-inositol in the intracellular. ATP:1-Phosphatidyl-1D-myo-inositol 4-phosphotransferase (EC 2.7.1.67), encoded by AOR_1_1502014. KEGG R03361.
- H2O + a 1-phosphatidyl-1D-myo-inositol ⇌ 1,2-diacyl-sn-glycerol + 1D-myo-inositol 1-phosphate(2-) in the intracellular. 1-Phosphatidyl-D-myo-inositol inositolphosphohydrolase (EC 3.1.4.3, 4.6.1.13), encoded by AOR_1_134194 or AOR_1_140034 or AOR_1_1798154. KEGG R03332.
- H2O + 1-phosphatidyl-1D-myo-inositol 3,4-bisphosphate ⇌ H(+) + 1D-myo-inositol 1,4,5-trisphosphate + 1,2-diacyl-sn-glycerol in the intracellular. 1-Phosphatidyl-1D-myo-inositol-4,5-bisphosphate inositoltrisphosphohydrolase (EC 3.1.4.11), encoded by AOR_1_976194. KEGG R03435.
- H(+) + 1-phosphatidyl-1D-myo-inositol 5-phosphate(3-) + ADP ⇌ ATP + a 1-phosphatidyl-1D-myo-inositol in the intracellular. ATP:1-phosphatidyl-1D-myo-inositol 3-phosphotransferase (EC 2.7.1.137), encoded by AOR_1_750084. KEGG R03362.
- H2O + 1-phosphatidyl-1D-myo-inositol 5-phosphate(3-) ⇌ a 1-phosphatidyl-1D-myo-inositol + phosphate in the intracellular. 1-Phosphatidyl-1D-myo-inositol 3-phosphate 3-phosphohydrolase (EC 3.1.3.-, 3.1.3.64), encoded by AOR_1_750084. KEGG R03363.
- H2O + 1-phosphatidyl-1D-myo-inositol 3,4-bisphosphate ⇌ 1-phosphatidyl-1D-myo-inositol 4-phosphate + phosphate in the intracellular. Phosphatidyl-myo-inositol-4,5-bisphosphate 4-phosphohydrolase (EC 3.1.3.36, 3.1.3.64), encoded by AOR_1_140084. KEGG R04404, R06875.
- H(+) + ADP + 1-phosphatidyl-1D-myo-inositol 3,5-bisphosphate ⇌ ATP + 1-phosphatidyl-1D-myo-inositol 5-phosphate(3-) in the intracellular. ATP:1-phosphatidyl-1D-myo-inositol-3-phosphate 5-phosphotransferase (EC 2.7.1.150), encoded by AOR_1_2704174. KEGG R05802.

Genes: AOR_1_862094, AOR_1_988014, AOR_1_1052054, AOR_1_518184, AOR_1_660114, AOR_1_166104, AOR_1_428074, AOR_1_1502014, AOR_1_134194, AOR_1_140034, AOR_1_1798154, AOR_1_140084, AOR_1_750084, AOR_1_976194, AOR_1_1050054, AOR_1_2704174, AOR_1_1806154, AOR_1_1956174

Subsystem: Inositol phosphate metabolism